Path2Models BMID000000140878: Terpenoid backbone biosynthesis
Organism: Eggerthella lenta (strain ATCC 25559 / DSM 2243 / JCM 9979 / NCTC 11813 / VPI 0255)
16 reactions and 18 genes.
The model assigns no subsystems; reactions are grouped by the KEGG pathway of their KEGG reaction, so a group may be only a fragment of its pathway. Arrows are two-way because the pipeline did not curate directions.

- H(+) + pyruvate + D-glyceraldehyde 3-phosphate ⇌ CO(2) + 1-deoxy-D-xylulose 5-phosphate(2-) in the intracellular. 1-Deoxy-D-xylulose-5-phosphate pyruvate-lyase (carboxylating) (EC 2.2.1.7), encoded by Elen_2537 or MetaCyc_GHWY_2586_MONOMER.
- H(+) + NADPH + 1-deoxy-D-xylulose 5-phosphate(2-) ⇌ 2-C-methyl-D-erythritol 4-phosphate(2-) + NADP(+) in the intracellular. 1-Deoxy-D-xylulose-5-phosphate isomeroreductase (EC 1.1.1.267), encoded by Elen_2469 or MetaCyc_GHWY_2518_MONOMER.
- H(+) + diphosphate(3-) + 4-CDP-2-C-methyl-D-erythritol(2-) ⇌ H(+) + 2-C-methyl-D-erythritol 4-phosphate(2-) + CTP(3-) in the intracellular. CTP: 2-C-Methyl-D-erythritol 4-phosphate cytidylyltransferase (EC 2.7.7.60), encoded by Elen_2235 or MetaCyc_GHWY_2283_MONOMER.
- Dimethylallyl diphosphate + H2O + NADP(+) ⇌ H(+) + NADPH + 1-hydroxy-2-methyl-2-(E)-butenyl 4-diphosphate in the intracellular. dimethyallyl diphosphate:NADP+ oxidoreductase (EC 1.17.1.2), encoded by Elen_1335 or MetaCyc_GHWY_1358_MONOMER.
- H(+) + 2-C-methyl-D-erythritol 2,4-cyclic diphosphate(2-) + 2 reduced ferredoxin ⇌ 2 oxidized ferredoxin + H2O + 1-hydroxy-2-methyl-2-(E)-butenyl 4-diphosphate in the intracellular. (E)-4-hydroxy-3-methylbut-2-en-1-yl-diphosphate:oxidized ferredoxin oxidoreductase (hydrating) (EC 1.17.7.1), encoded by Elen_2465 or MetaCyc_GHWY_2514_MONOMER.
- Dimethylallyl diphosphate + H2O + NAD(+) ⇌ H(+) + NADH(2-) + 1-hydroxy-2-methyl-2-(E)-butenyl 4-diphosphate in the intracellular. R08210 (EC 1.17.1.2), encoded by Elen_1335.
- H2O + NADP(+) + Isopentenyl diphosphate ⇌ H(+) + NADPH + 1-hydroxy-2-methyl-2-(E)-butenyl 4-diphosphate in the intracellular. isopentenyl-diphosphate:NAD(P)+ oxidoreductase (EC 1.17.1.2), encoded by Elen_1335 or MetaCyc_GHWY_1358_MONOMER.
- H2O + NAD(+) + Isopentenyl diphosphate ⇌ H(+) + NADH(2-) + 1-hydroxy-2-methyl-2-(E)-butenyl 4-diphosphate in the intracellular. isopentenyl-diphosphate:NAD+ oxidoreductase (EC 1.17.1.2), encoded by Elen_1335.
- H(+) + 4-CDP-2-C-methyl-D-erythritol 2-phosphate + ADP ⇌ 4-CDP-2-C-methyl-D-erythritol(2-) + ATP in the intracellular. ATP:4-(Cytidine 5'-diphospho)-2-C-methyl-D-erythritol 2-phosphotransferase (EC 2.7.1.148), encoded by Elen_0089 or MetaCyc_GHWY_96_MONOMER.
- 4-CDP-2-C-methyl-D-erythritol 2-phosphate ⇌ 2-C-methyl-D-erythritol 2,4-cyclic diphosphate(2-) + CMP in the intracellular. 2-Phospho-4-(cytidine 5'-diphospho)-2-C-methyl-D-erythritol CMP-lyase (cyclizing) (EC 4.6.1.12), encoded by Elen_2234 or MetaCyc_GHWY_2282_MONOMER.
- Dimethylallyl diphosphate ⇌ Isopentenyl diphosphate in the intracellular. Isopentenyl-diphosphate delta3-delta2-isomerase (EC 5.3.3.2), no gene assigned.
- Dimethylallyl diphosphate + Isopentenyl diphosphate ⇌ Geranyl diphosphate + diphosphate(3-) in the intracellular. GPPSYN-RXN (EC 2.5.1.1, 2.5.1.10, 2.5.1.29), encoded by Elen_0577.
- Geranyl diphosphate + Isopentenyl diphosphate ⇌ diphosphate(3-) + Farnesyl diphosphate in the intracellular. Geranyl-diphosphate:isopentenyl-diphosphate geranyltrans-transferase (EC 2.5.1.1, 2.5.1.10, 2.5.1.29), encoded by Elen_0577.
- Farnesyl diphosphate + 8 Isopentenyl diphosphate ⇌ 8 diphosphate(3-) + Undecaprenyl diphosphate in the intracellular. (2E,6E)-farnesyl-diphosphate:isopentenyl-diphosphate cistransferase (adding 8 isopentenyl units) (EC 2.5.1.31), encoded by Elen_2471 or MetaCyc_GHWY_2520_MONOMER.
- Farnesyl diphosphate + Isopentenyl diphosphate ⇌ diphosphate(3-) + Geranylgeranyl diphosphate in the intracellular. trans,trans-Farnesyl-diphosphate:isopentenyl-diphosphate farnesyltranstransferase (EC 2.5.1.29), encoded by Elen_0577.
- Farnesyl diphosphate + 4 Isopentenyl diphosphate ⇌ 4 diphosphate(3-) + all-trans-Heptaprenyl diphosphate in the intracellular. (2E,6E)-farnesyl-diphosphate:isopentenyl-diphosphate farnesyltranstransferase (adding 4 isopentenyl units) (EC 2.5.1.30), encoded by MetaCyc_GHWY_706_MONOMER.